SRR9274701.asm1 (Gibbons-Lab/2021_microbiome_course_data): Carbohydrate Metabolism
Organism: an organism or community that the file does not name
3 reactions and 1 gene.
The model file names no subsystems; reactions are grouped by the subsystem or pathway that their identifiers have in BiGG, VMH, KEGG or MetaCyc, so a group may be only a fragment of its pathway.

1. Alpha-D-Glucose 1-epimerase
   D-Glucose ⇌ Beta-D-Glucose  (cytosol)

2. ATP D-glucose 6-phosphotransferase
   ATP + Beta-D-Glucose → ADP + Beta D glucose 6 phosphate + H+  (cytosol)
   Genes: k141_41_46

3. Hexokinase (D-glucose:ATP)
   ATP + D-Glucose → ADP + D-Glucose 6-phosphate + H+  (cytosol)
   Genes: k141_41_46